One subsystem of model_1 (rafaefarrukh/BSc_Thesis), a genome-scale metabolic model of an organism or community that the file does not name: 7 reactions and 10 genes.
The model file names no subsystems; reactions are grouped by the subsystem or pathway that their identifiers have in BiGG, VMH, KEGG or MetaCyc, so a group may be only a fragment of its pathway.

1. Glutamine synthetase, EC 6.3.1.2
   ATP + L-Glutamate + Ammonium => ADP + L-Glutamine + H+ + Phosphate  (cytosol)
   Genes: BHNFPM_02148

2. Glutaminase, EC 1.4.1.13, 1.4.7.1, 3.5.1.2, 3.5.1.38, 4.3.3.6, 6.3.4.2, 6.3.5.2, 6.3.5.4, 6.3.5.5
   L-Glutamine + H2O => L-Glutamate + Ammonium  (cytosol)
   Genes: BHNFPM_00018 or BHNFPM_01027 or BHNFPM_01891

3. Glutamate Decarboxylase, EC 4.1.1.15
   L-Glutamate + H+ => 4-Aminobutanoate + CO2  (cytosol)
   Genes: BHNFPM_03627

4. Glutamate dehydrogenase  NAD, EC 1.4.1.2, 1.4.1.3, 1.4.1.4
   L-Glutamate + H2O + NAD+ <=> 2-Oxoglutarate + H+ + NADH + Ammonium  (cytosol)
   Genes: BHNFPM_02739 or BHNFPM_03425 or BHNFPM_03862

5. Glutamate dehydrogenase (NADP), EC 1.4.1.13, 1.4.1.3, 1.4.1.4
   L-Glutamate + H2O + NADP+ <=> 2-Oxoglutarate + H+ + NADPH + Ammonium  (cytosol)
   Genes: BHNFPM_03862

6. Glutamate synthase  NADH2, EC 1.4.1.14
   2-Oxoglutarate + L-Glutamine + H+ + NADH => 2 L-Glutamate + NAD+  (cytosol)
   Genes: BHNFPM_01423 and BHNFPM_01424

7. Glutamate synthase (NADPH), EC 1.4.1.13
   2-Oxoglutarate + L-Glutamine + H+ + NADPH => 2 L-Glutamate + NADP+  (cytosol)
   Genes: BHNFPM_01423 and BHNFPM_01424

Subsystem: Glutamate metabolism